A KEGG organism pathway
Organism: Acinetobacter sp. 2019-01-05 (Prokaryotes > Bacteria > other Gammaproteobacteria > Acinetobacter)
Derived from the reference map by orthology, which does not show that the pathway is active here.
Only part of this genome's gene assignments is listed here.

## Reactions
- Aminoimidazole ribotide => 4-Amino-2-methyl-5-(phosphooxymethyl)pyrimidine. Aminoimidazole ribotide + S-Adenosyl-L-methionine <=> 4-Amino-2-methyl-5-(phosphooxymethyl)pyrimidine + 5'-Deoxyadenosine + L-Methionine + Formate + CO (R03472, EC 4.1.99.17). Catalysed by phosphomethylpyrimidine synthase: thiC (SC192_17185).
- Thiamin monophosphate => Thiamin diphosphate. ATP + Thiamin monophosphate <=> ADP + Thiamin diphosphate (R00617, EC 2.7.4.16). Catalysed by thiamine-monophosphate kinase: thiL (SC192_00480).
- 5-(2-Hydroxyethyl)-4-methylthiazole => 4-Methyl-5-(2-phosphooxyethyl)thiazole. ATP + 5-(2-Hydroxyethyl)-4-methylthiazole <=> ADP + 4-Methyl-5-(2-phosphooxyethyl)thiazole (R04448, EC 2.7.1.50). Catalysed by hydroxyethylthiazole kinase: thiM (SC192_11570).
- Thiamine => 4-Amino-5-hydroxymethyl-2-methylpyrimidine + 5-(2-Hydroxyethyl)-4-methylthiazole. Thiamine + H2O <=> 4-Amino-5-hydroxymethyl-2-methylpyrimidine + 5-(2-Hydroxyethyl)-4-methylthiazole + H+ (R02133, EC 3.5.99.2). Catalysed by thiaminase (transcriptional activator TenA): tenA (SC192_00980).
- 4-Amino-5-aminomethyl-2-methylpyrimidine => 4-Amino-5-hydroxymethyl-2-methylpyrimidine. 4-Amino-5-aminomethyl-2-methylpyrimidine + H2O <=> 4-Amino-5-hydroxymethyl-2-methylpyrimidine + Ammonia (R09993, EC 3.5.99.2). Catalysed by thiaminase (transcriptional activator TenA): tenA.

This pathway is Thiamine metabolism - Acinetobacter sp. 2019-01-05.
KEGG pathway aczq00730
Class: Metabolism > Metabolism of cofactors and vitamins

## Modules complete in this genome
- Thiamine salvage pathway, HMP/HET => TMP (M00899)
